Shewanella_sediminis_HAW-EB3_SEED_model (yw595/SEED): Alanine biosynthesis
Organism: Shewanella sediminis
3 reactions and 4 genes.

reaction | equation | compartment | EC | gene rule | PMID
L-Valine:pyruvate aminotransferase | Pyruvate + L-Valine <-> L-Alanine + 3-Methyl-2-oxobutanoate | cytosol | 2.6.1.66 | peg.1394 | -
L-Alanine racemase | L-Alanine <-> D-Alanine | cytosol | 5.1.1.1 | peg.677 | -
L-Valine:2-oxoglutarate aminotransferase | 2-Oxoglutarate + L-Valine <-> L-Glutamate + 3-Methyl-2-oxobutanoate | cytosol | 2.6.1.6 | (peg.3718) or (peg.3731) | -